A KEGG organism pathway
Organism: Fulvivirga maritima (Prokaryotes > Bacteria > Bacteroidota > Fulvivirga) (part 6 of 7)
The steps and any description are KEGG's general ones. This genome's genes are matched to them by orthology.

[Further reactions]
- Guanosine 3'-diphosphate 5'-triphosphate <=> Guanosine 3',5'-bis(diphosphate). Guanosine 3'-diphosphate 5'-triphosphate + H2O <=> Guanosine 3',5'-bis(diphosphate) + Orthophosphate (R03409, EC 3.6.1.11, 3.6.1.40). Catalysed by exopolyphosphatase / guanosine-5'-triphosphate,3'-diphosphate pyrophosphatase: LVD15_12690, LVD15_16425.
- Guanosine 3',5'-bis(diphosphate) <=> GDP. Guanosine 3',5'-bis(diphosphate) + H2O <=> GDP + Diphosphate (R00336, EC 3.1.7.2). Catalysed by GTP diphosphokinase / guanosine-3',5'-bis(diphosphate) 3'-diphosphatase: LVD15_01150.
- GDP <=> GTP. GTP + Pyruvate <=> GDP + Phosphoenolpyruvate (R00430, EC 2.7.1.40). Catalysed by pyruvate kinase: LVD15_07605, pyk.
- GTP <=> 3',5'-Cyclic GMP. GTP <=> 3',5'-Cyclic GMP + Diphosphate (R00434, EC 4.6.1.1). Catalysed by adenylate cyclase: LVD15_01935, LVD15_02635, LVD15_07190, LVD15_07210, LVD15_20305, LVD15_20740.
- Guanine <=> GMP. GMP + Diphosphate <=> Guanine + 5-Phospho-alpha-D-ribose 1-diphosphate (R01229, EC 2.4.2.8). Catalysed by hypoxanthine phosphoribosyltransferase: hpt (LVD15_09805).
- Xanthine <=> Xanthosine 5'-phosphate. Xanthosine 5'-phosphate + Diphosphate <=> Xanthine + 5-Phospho-alpha-D-ribose 1-diphosphate (R02142, EC 2.4.2.8). Catalysed by hypoxanthine phosphoribosyltransferase: hpt.
- Xanthosine 5'-phosphate <=> Xanthosine. Xanthosine 5'-phosphate + H2O <=> Xanthosine + Orthophosphate (R02719, EC 3.1.3.5). Catalysed by 5'-nucleotidase: LVD15_21365; 5'/3'-nucleotidase: surE; 5'-nucleotidase / UDP-sugar diphosphatase: LVD15_01555.
- Xanthosine <=> Xanthine. Xanthosine + Orthophosphate <=> Xanthine + alpha-D-Ribose 1-phosphate (R02297, EC 2.4.2.1). Catalysed by purine-nucleoside phosphorylase: LVD15_08630.
- dGTP <=> dGMP. dGTP + H2O <=> dGMP + Diphosphate (R01855, EC 3.6.1.-). Catalysed by XTP/dITP diphosphohydrolase: LVD15_09915.
- dGTP <=> Deoxyguanosine. dGTP + H2O <=> Deoxyguanosine + Triphosphate (R01856, EC 3.1.5.1). Catalysed by dGTPase: LVD15_08915.
- Deoxyguanosine <=> dGMP. dGMP + H2O <=> Deoxyguanosine + Orthophosphate (R01968, EC 3.1.3.5). Catalysed by 5'-nucleotidase: LVD15_21365; 5'/3'-nucleotidase: surE; 5'-nucleotidase / UDP-sugar diphosphatase: LVD15_01555.
- Deoxyguanosine <=> Guanine. Deoxyguanosine + Orthophosphate <=> Guanine + 2-Deoxy-D-ribose 1-phosphate (R01969, EC 2.4.2.1). Catalysed by purine-nucleoside phosphorylase: LVD15_08630.
- GTP <=> dGTP. GTP + Formate <=> dGTP + CO2 + H2O (R11633, EC 1.1.98.6). Catalysed by ribonucleoside-triphosphate reductase (formate): nrdD (LVD15_01815).
- Dihydrofolate <=> Folate. Dihydrofolate + NAD+ <=> Folate + NADH + H+ (R02235, EC 1.5.1.3). Catalysed by dihydrofolate reductase: LVD15_14085.
- Folate <=> Tetrahydrofolate. Tetrahydrofolate + 2 NAD+ <=> Folate + 2 NADH + 2 H+ (R00937, EC 1.5.1.3). Catalysed by dihydrofolate reductase: LVD15_14085.
- Folinic acid <=> 5,10-Methenyltetrahydrofolate. ATP + Folinic acid + H+ <=> ADP + Orthophosphate + 5,10-Methenyltetrahydrofolate (R02301, EC 6.3.3.2). Catalysed by 5-formyltetrahydrofolate cyclo-ligase: LVD15_09360.
- Tetrahydrofolate <=> 10-Formyltetrahydrofolate. L-Methionyl-tRNA + 10-Formyltetrahydrofolate <=> Tetrahydrofolate + N-Formylmethionyl-tRNA (R03940, EC 2.1.2.9). Catalysed by methionyl-tRNA formyltransferase: fmt (LVD15_14090).
- Tetrahydrofolate <=> 5,10-Methenyltetrahydrofolate. 5'-Phosphoribosylglycinamide + 5,10-Methenyltetrahydrofolate + H2O <=> 5'-Phosphoribosyl-N-formylglycinamide + Tetrahydrofolate (R04326, EC 2.1.2.2). Catalysed by phosphoribosylglycinamide formyltransferase 1: purN.
- Folate <=> Tetrahydrofolate. Tetrahydrofolate + 2 NADP+ <=> Folate + 2 NADPH + 2 H+ (R00940, EC 1.5.1.3). Catalysed by dihydrofolate reductase: LVD15_14085.
- Dihydrofolate <=> Folate. Dihydrofolate + NADP+ <=> Folate + NADPH + H+ (R02236, EC 1.5.1.3). Catalysed by dihydrofolate reductase: LVD15_14085.
- L-Methionine <=> Methanethiol. O-Acetyl-L-homoserine + Methanethiol <=> L-Methionine + Acetate (R00651, EC 2.5.1.49). Catalysed by O-acetylhomoserine (thiol)-lyase: LVD15_09610.
- Thiosulfate <=> Sulfite. Thiosulfate + Cyanide ion <=> Sulfite + Thiocyanate (R01931, EC 2.8.1.1). Catalysed by thiosulfate sulfurtransferase: LVD15_26040.
- Adenosine <=> Adenine. Adenosine + Orthophosphate <=> Adenine + alpha-D-Ribose 1-phosphate (R01561, EC 2.4.2.1). Catalysed by purine-nucleoside phosphorylase: LVD15_08630.
- ATP <=> 3',5'-Cyclic AMP. ATP <=> 3',5'-Cyclic AMP + Diphosphate (R00089, EC 4.6.1.1). Catalysed by adenylate cyclase: LVD15_01935, LVD15_02635, LVD15_07190, LVD15_07210, LVD15_20305, LVD15_20740.
- dATP <=> dADP. dATP + Pyruvate <=> dADP + Phosphoenolpyruvate (R01138, EC 2.7.1.40). Catalysed by pyruvate kinase: LVD15_07605, pyk.
- dADP <=> dAMP. ATP + dAMP <=> ADP + dADP (R01547, EC 2.7.4.3). Catalysed by adenylate kinase: LVD15_09800.
- dAMP <=> Deoxyadenosine. dAMP + H2O <=> Deoxyadenosine + Orthophosphate (R02088, EC 3.1.3.5). Catalysed by 5'-nucleotidase: LVD15_21365; 5'/3'-nucleotidase: surE; 5'-nucleotidase / UDP-sugar diphosphatase: LVD15_01555.
- Deoxyadenosine <=> Adenine. Deoxyadenosine + Orthophosphate <=> Adenine + 2-Deoxy-D-ribose 1-phosphate (R02557, EC 2.4.2.1). Catalysed by purine-nucleoside phosphorylase: LVD15_08630.
- dAMP <=> Deoxyadenosine. ATP + Deoxyadenosine <=> ADP + dAMP (R02089, EC 2.7.1.76). Catalysed by deoxyadenosine/deoxycytidine kinase: LVD15_19760.
- ATP <=> dATP. ATP + Formate <=> dATP + CO2 + H2O (R11634, EC 1.1.98.6). Catalysed by ribonucleoside-triphosphate reductase (formate): nrdD.
- L-Methionine <=> L-Methionine S-oxide. L-Methionine + Thioredoxin disulfide + H2O <=> L-Methionine S-oxide + Thioredoxin (R02025, EC 1.8.4.14). Catalysed by L-methionine (R)-S-oxide reductase: LVD15_05970.
- Cob(I)yrinate a,c diamide <=> Adenosyl cobyrinate a,c diamide. Cob(I)yrinate a,c diamide + ATP <=> Adenosyl cobyrinate a,c diamide + Triphosphate (R05220, EC 2.5.1.17). Catalysed by cob(I)alamin adenosyltransferase: LVD15_12935.
- Hypoxanthine <=> Adenine. Adenine + H2O <=> Hypoxanthine + Ammonia (R01244, EC 3.5.4.2). Catalysed by adenine deaminase: ade (LVD15_14770).
- Hypoxanthine <=> Deoxyinosine. Deoxyinosine + Orthophosphate <=> Hypoxanthine + 2-Deoxy-D-ribose 1-phosphate (R02748, EC 2.4.2.1). Catalysed by purine-nucleoside phosphorylase: LVD15_08630.
- IMP <=> Hypoxanthine. IMP + Diphosphate <=> Hypoxanthine + 5-Phospho-alpha-D-ribose 1-diphosphate (R01132, EC 2.4.2.8). Catalysed by hypoxanthine phosphoribosyltransferase: hpt.
- IMP <=> GMP. IMP + Ammonia + NADP+ <=> GMP + NADPH + H+ (R01134, EC 1.7.1.7). Catalysed by GMP reductase: LVD15_15990.
- Dimethylallyl diphosphate <=> tRNA containing 6-isopentenyladenosine. Dimethylallyl diphosphate + tRNA adenine <=> Diphosphate + tRNA containing 6-isopentenyladenosine (R01122, EC 2.5.1.75). Catalysed by tRNA dimethylallyltransferase: miaA (LVD15_13755).
- 3-Methyl-2-oxobutanoic acid <=> L-Valine. L-Valine + H2O + NAD+ <=> 3-Methyl-2-oxobutanoic acid + Ammonia + NADH + H+ (R01434, EC 1.4.1.9). Catalysed by leucine dehydrogenase: LVD15_07300.
- 3-Methyl-2-oxobutanoic acid <=> [Dihydrolipoyllysine-residue (2-methylpropanoyl)transferase] S-(2-methylpropanoyl)dihydrolipoyllysine. 3-Methyl-2-oxobutanoic acid + Enzyme N6-(lipoyl)lysine <=> [Dihydrolipoyllysine-residue (2-methylpropanoyl)transferase] S-(2-methylpropanoyl)dihydrolipoyllysine + CO2 (R01701, EC 1.2.4.4). Catalysed by 2-oxoisovalerate dehydrogenase E1 component: LVD15_09410, LVD15_25655.
- 2-Oxobutanoate <=> 2-(alpha-Hydroxypropyl)thiamine diphosphate. 2-Oxobutanoate + Thiamin diphosphate <=> 2-(alpha-Hydroxypropyl)thiamine diphosphate + CO2 (R10996, EC 1.2.4.4). Catalysed by 2-oxoisovalerate dehydrogenase E1 component: LVD15_09410, LVD15_25655.
- 2-(alpha-Hydroxypropyl)thiamine diphosphate <=> Enzyme N6-(S-propyldihydrolipoyl)lysine. 2-(alpha-Hydroxypropyl)thiamine diphosphate + Enzyme N6-(lipoyl)lysine <=> Enzyme N6-(S-propyldihydrolipoyl)lysine + Thiamin diphosphate (R10997, EC 1.2.4.4). Catalysed by 2-oxoisovalerate dehydrogenase E1 component: LVD15_09410, LVD15_25655.
- (S)-3-Methyl-2-oxopentanoic acid <=> L-Isoleucine. L-Isoleucine + NAD+ + H2O <=> (S)-3-Methyl-2-oxopentanoic acid + Ammonia + NADH + H+ (R02196, EC 1.4.1.9). Catalysed by leucine dehydrogenase: LVD15_07300.
- (S)-3-Methyl-2-oxopentanoic acid <=> [Dihydrolipoyllysine-residue (2-methylpropanoyl)transferase] S-(2-methylbutanoyl)dihydrolipoyllysine. (S)-3-Methyl-2-oxopentanoic acid + Enzyme N6-(lipoyl)lysine <=> [Dihydrolipoyllysine-residue (2-methylpropanoyl)transferase] S-(2-methylbutanoyl)dihydrolipoyllysine + CO2 (R04225, EC 1.2.4.4). Catalysed by 2-oxoisovalerate dehydrogenase E1 component: LVD15_09410, LVD15_25655.
- alpha-D-Glucose <=> D-Fructose (R00878, EC 5.3.1.5). Catalysed by xylose isomerase: xylA (LVD15_16035).
- D-Fructose <=> D-Fructose 6-phosphate. ATP + D-Fructose <=> ADP + D-Fructose 6-phosphate (R00760, EC 2.7.1.4). Catalysed by fructokinase: LVD15_02310.
- D-Fructose 1-phosphate <=> Glycerone phosphate. D-Fructose 1-phosphate <=> Glycerone phosphate + D-Glyceraldehyde (R02568, EC 4.1.2.13). Catalysed by fructose-bisphosphate aldolase, class II: fbaA.
- alpha-D-Glucose <=> beta-D-Glucose (R01602, EC 5.1.3.3). Catalysed by aldose 1-epimerase: LVD15_01455.
- beta-D-Glucose <=> beta-D-Glucose 6-phosphate. ATP + beta-D-Glucose <=> ADP + beta-D-Glucose 6-phosphate (R01600, EC 2.7.1.2). Catalysed by glucokinase: LVD15_00685, LVD15_19225, LVD15_20560.
- beta-D-Glucose <=> beta-D-Glucose 6-phosphate. Polyphosphate + beta-D-Glucose <=> Polyphosphate + beta-D-Glucose 6-phosphate (R02187, EC 2.7.1.63). Catalysed by polyphosphate glucokinase: LVD15_20430.
- alpha-D-Glucose <=> Dextrin. Dextrin + H2O <=> D-Glucose + Dextrin (R01791, EC 3.2.1.3). Catalysed by glucan 1,4-alpha-glucosidase: LVD15_04635.
- CTP <=> CMP. CTP + H2O <=> CMP + Diphosphate (R00515, EC 3.6.1.-). Catalysed by nucleoside triphosphate pyrophosphatase: LVD15_18630.
- CMP <=> Cytidine. CMP + H2O <=> Cytidine + Orthophosphate (R00511, EC 3.1.3.5). Catalysed by 5'-nucleotidase: LVD15_21365; 5'/3'-nucleotidase: surE; 5'-nucleotidase / UDP-sugar diphosphatase: LVD15_01555.
- Cytidine <=> Uridine. Cytidine + H2O <=> Uridine + Ammonia (R01878, EC 3.5.4.5). Catalysed by cytidine deaminase: cdd (LVD15_13180).
- Uracil <=> Cytosine. Cytosine + H2O <=> Uracil + Ammonia (R00974, EC 3.5.4.1). Catalysed by cytosine/creatinine deaminase: LVD15_01520.
- CMP <=> Cytidine. ATP + Cytidine <=> ADP + CMP (R00513, EC 2.7.1.48). Catalysed by uridine kinase: LVD15_07525.
- CMP <=> Cytidine. UTP + Cytidine <=> UDP + CMP (R00516). Catalysed by uridine kinase: LVD15_07525.
- CMP <=> Cytidine. GTP + Cytidine <=> GDP + CMP (R00517, EC 2.7.1.48). Catalysed by uridine kinase: LVD15_07525.
- CMP <=> Cytidine. dATP + Cytidine <=> dADP + CMP (R01548). Catalysed by uridine kinase: LVD15_07525.
- CMP <=> Cytidine. dGTP + Cytidine <=> dGDP + CMP (R02091). Catalysed by uridine kinase: LVD15_07525.
- CMP <=> Cytidine. dCTP + Cytidine <=> dCDP + CMP (R02371). Catalysed by uridine kinase: LVD15_07525.
- CMP <=> Cytidine. dUTP + Cytidine <=> dUDP + CMP (R02372). Catalysed by uridine kinase: LVD15_07525.
- CDP <=> CMP. ATP + CMP <=> ADP + CDP (R00512, EC 2.7.4.25). Catalysed by CMP/dCMP kinase: cmk (LVD15_12570).
- dUMP <=> dCMP. dCMP + H2O <=> dUMP + Ammonia (R01663, EC 3.5.4.12). Catalysed by dCMP deaminase: LVD15_19450.
- dUTP <=> UTP. UTP + Formate <=> dUTP + CO2 + H2O (R11635, EC 1.1.98.6). Catalysed by ribonucleoside-triphosphate reductase (formate): nrdD.
- CTP <=> dCTP. CTP + Formate <=> dCTP + CO2 + H2O (R11636, EC 1.1.98.6). Catalysed by ribonucleoside-triphosphate reductase (formate): nrdD.
- L-Serine <=> Dehydroalanine. L-Serine <=> Dehydroalanine + H2O (R00590, EC 4.3.1.17). Catalysed by L-serine dehydratase: sdaAA, sdaAB.
- L-Serine <=> L-Cysteine. L-Serine + Hydrogen sulfide <=> L-Cysteine + H2O (R00891, EC 4.2.1.22). Catalysed by cystathionine beta-synthase: LVD15_14295.
- Chitobiose <=> N-Acetyl-D-glucosamine. Chitobiose + H2O <=> 2 N-Acetyl-D-glucosamine (R00022, EC 3.2.1.52). Catalysed by beta-N-acetylhexosaminidase: LVD15_08295; hexosaminidase: LVD15_19310.
- Uroporphyrinogen I <=> Coproporphyrinogen I. Uroporphyrinogen I <=> Coproporphyrinogen I + 4 CO2 (R04972, EC 4.1.1.37). Catalysed by uroporphyrinogen decarboxylase: hemE.
- Protoporphyrin <=> Magnesium protoporphyrin. ATP + Protoporphyrin + Magnesium cation + H2O <=> ADP + Orthophosphate + Magnesium protoporphyrin + 2 H+ (R03877, EC 6.6.1.1). Catalysed by magnesium chelatase subunit I: LVD15_03250.
- Heme <=> Heme O. Heme + H2O + trans,trans-Farnesyl diphosphate <=> Heme O + Diphosphate (R07411, EC 2.5.1.141). Catalysed by heme o synthase: cyoE (LVD15_15905).
- Heme O <=> Heme A. Heme O + H2O + 2 Acceptor <=> Heme A + 2 Reduced acceptor (R07412, EC 1.17.99.9). Catalysed by heme a synthase: LVD15_15900.
- Hydroxyproline <=> L-1-Pyrroline-3-hydroxy-5-carboxylate. Hydroxyproline + NAD+ <=> L-1-Pyrroline-3-hydroxy-5-carboxylate + NADH + H+ (R03291, EC 1.5.1.2). Catalysed by pyrroline-5-carboxylate reductase: proC.
- Hydroxyproline <=> L-1-Pyrroline-3-hydroxy-5-carboxylate. Hydroxyproline + NADP+ <=> L-1-Pyrroline-3-hydroxy-5-carboxylate + NADPH + H+ (R03293, EC 1.5.1.2). Catalysed by pyrroline-5-carboxylate reductase: proC.
- alpha-D-Ribose 1-phosphate <=> D-Ribose 5-phosphate (R01057, EC 5.4.2.2). Catalysed by phosphoglucomutase: LVD15_16305.
- UMP <=> UTP. UTP + H2O <=> UMP + Diphosphate (R00662, EC 3.6.1.-). Catalysed by nucleoside triphosphate pyrophosphatase: LVD15_18630.
- UMP <=> Uridine. UMP + H2O <=> Uridine + Orthophosphate (R00963, EC 3.1.3.5). Catalysed by 5'-nucleotidase: LVD15_21365; 5'/3'-nucleotidase: surE; 5'-nucleotidase / UDP-sugar diphosphatase: LVD15_01555.
- UMP <=> Uracil. UMP + Diphosphate <=> Uracil + 5-Phospho-alpha-D-ribose 1-diphosphate (R00966, EC 2.4.2.9). Catalysed by uracil phosphoribosyltransferase: upp (LVD15_09815); pyrimidine operon attenuation protein / uracil phosphoribosyltransferase: LVD15_04980, pyrR (LVD15_16000).
- UMP <=> Uridine. UTP + Uridine <=> UDP + UMP (R00967). Catalysed by uridine kinase: LVD15_07525.
- UMP <=> Uridine. GTP + Uridine <=> GDP + UMP (R00968, EC 2.7.1.48). Catalysed by uridine kinase: LVD15_07525.
- UMP <=> Uridine. ITP + Uridine <=> IDP + UMP (R00970). Catalysed by uridine kinase: LVD15_07525.
- UMP <=> Uridine. dGTP + Uridine <=> dGDP + UMP (R01880). Catalysed by uridine kinase: LVD15_07525.
- UMP <=> Uridine. dTTP + Uridine <=> dTDP + UMP (R02097). Catalysed by uridine kinase: LVD15_07525.
- UMP <=> Uridine. dCTP + Uridine <=> dCDP + UMP (R02327). Catalysed by uridine kinase: LVD15_07525.
- UMP <=> Uridine. dUTP + Uridine <=> dUDP + UMP (R02332). Catalysed by uridine kinase: LVD15_07525.
- Thiamin diphosphate <=> Thiamin monophosphate. Thiamin diphosphate + H2O <=> Thiamin monophosphate + Orthophosphate (R00615, EC 3.6.1.-). Catalysed by ribosome biogenesis GTPase / thiamine phosphate phosphatase: rsgA.
- Thiamin diphosphate <=> Thiamin triphosphate. Thiamin diphosphate + ADP <=> Thiamin triphosphate + AMP (R11319, EC 2.7.4.3). Catalysed by adenylate kinase: LVD15_09800.
- 1-Phosphatidyl-D-myo-inositol <=> Inositol 1-phosphate. 1-Phosphatidyl-D-myo-inositol + H2O <=> Inositol 1-phosphate + 1,2-Diacyl-sn-glycerol (R03332, EC 3.1.4.3). Catalysed by phospholipase C: LVD15_17335.
- Inositol 1-phosphate <=> myo-Inositol. Inositol 1-phosphate + H2O <=> myo-Inositol + Orthophosphate (R01185, EC 3.1.3.25). Catalysed by myo-inositol-1(or 4)-monophosphatase: LVD15_09635.
- Menaquinone <=> Menaquinol. Menaquinone + H+ + NADH <=> Menaquinol + NAD+ (R02964, EC 1.6.5.2). Catalysed by NAD(P)H dehydrogenase (quinone): wrbA (LVD15_16010).
- 2-Polyprenyl-6-methoxy-1,4-benzoquinone <=> 2-Polyprenyl-3-methyl-6-methoxy-1,4-benzoquinone. 2-Polyprenyl-6-methoxy-1,4-benzoquinone + S-Adenosyl-L-methionine <=> 2-Polyprenyl-3-methyl-6-methoxy-1,4-benzoquinone + S-Adenosyl-L-homocysteine (R08774). Catalysed by demethylmenaquinone methyltransferase / 2-methoxy-6-polyprenyl-1,4-benzoquinol methylase: ubiE.
- Links Ubiquinol and Ubiquinone. 2 Ubiquinol + Oxygen + 4 H+ <=> 2 Ubiquinone + 2 H2O + 4 H+ (R11325, EC 7.1.1.7). Catalysed by cytochrome bd ubiquinol oxidase subunit I: LVD15_00910; cytochrome bd ubiquinol oxidase subunit II: cydB (LVD15_00905).
- L-Homocysteine <=> Hydrogen sulfide. L-Homocysteine + H2O <=> Hydrogen sulfide + Ammonia + 2-Oxobutanoate (R01283, EC 4.4.1.2). Catalysed by cystathionine gamma-lyase / homocysteine desulfhydrase: LVD15_06280.
- meso-2,6-Diaminoheptanedioate <=> UDP-N-acetylmuramoyl-L-alanyl-gamma-D-glutamyl-meso-2,6-diaminopimelate. ATP + UDP-N-acetylmuramoyl-L-alanyl-D-glutamate + meso-2,6-Diaminoheptanedioate <=> ADP + Orthophosphate + UDP-N-acetylmuramoyl-L-alanyl-gamma-D-glutamyl-meso-2,6-diaminopimelate (R02788, EC 6.3.2.13). Catalysed by UDP-N-acetylmuramoyl-L-alanyl-D-glutamate--2,6-diaminopimelate ligase: LVD15_12635.
- UDP-N-acetylmuramoyl-L-alanyl-gamma-D-glutamyl-meso-2,6-diaminopimelate <=> UDP-N-acetylmuramoyl-L-alanyl-D-glutamyl-6-carboxy-L-lysyl-D-alanyl-D-alanine. ATP + UDP-N-acetylmuramoyl-L-alanyl-gamma-D-glutamyl-meso-2,6-diaminopimelate + D-Alanyl-D-alanine <=> ADP + Orthophosphate + UDP-N-acetylmuramoyl-L-alanyl-D-glutamyl-6-carboxy-L-lysyl-D-alanyl-D-alanine (R04617, EC 6.3.2.10). Catalysed by Alr-MurF fusion protein: LVD15_06165; UDP-N-acetylmuramoyl-tripeptide--D-alanyl-D-alanine ligase: LVD15_09235.
- UDP-N-acetylmuramoyl-L-alanyl-D-glutamyl-6-carboxy-L-lysyl-D-alanyl-D-alanine <=> Undecaprenyl-diphospho-N-acetylmuramoyl-L-alanyl-D-glutamyl-meso-2,6-diaminopimeloyl-D-alanyl-D-alanine. UDP-N-acetylmuramoyl-L-alanyl-D-glutamyl-6-carboxy-L-lysyl-D-alanyl-D-alanine + di-trans,poly-cis-Undecaprenyl phosphate <=> UMP + Undecaprenyl-diphospho-N-acetylmuramoyl-L-alanyl-D-glutamyl-meso-2,6-diaminopimeloyl-D-alanyl-D-alanine (R05630, EC 2.7.8.13). Catalysed by phospho-N-acetylmuramoyl-pentapeptide-transferase: mraY (LVD15_12640).
- Undecaprenyl-diphospho-N-acetylmuramoyl-L-alanyl-D-glutamyl-meso-2,6-diaminopimeloyl-D-alanyl-D-alanine <=> Undecaprenyl-diphospho-N-acetylmuramoyl-(N-acetylglucosamine)-L-alanyl-D-glutamyl-meso-2,6-diaminopimeloyl-D-alanyl-D-alanine. Undecaprenyl-diphospho-N-acetylmuramoyl-L-alanyl-D-glutamyl-meso-2,6-diaminopimeloyl-D-alanyl-D-alanine + UDP-N-acetyl-alpha-D-glucosamine <=> Undecaprenyl-diphospho-N-acetylmuramoyl-(N-acetylglucosamine)-L-alanyl-D-glutamyl-meso-2,6-diaminopimeloyl-D-alanyl-D-alanine + UDP (R05032, EC 2.4.1.227). Catalysed by UDP-N-acetylglucosamine--N-acetylmuramyl-(pentapeptide) pyrophosphoryl-undecaprenol N-acetylglucosamine transferase: murG (LVD15_12655).
- Sucrose <=> D-Glucose + D-Fructose. Sucrose + H2O <=> D-Fructose + D-Glucose (R00801, EC 3.2.1.20). Catalysed by alpha-glucosidase: LVD15_17855, LVD15_18460, LVD15_20455, LVD15_23195.
- alpha,alpha-Trehalose <=> D-Glucose. alpha,alpha-Trehalose + H2O <=> 2 D-Glucose (R00010, EC 3.2.1.28). Catalysed by alpha,alpha-trehalase: treF (LVD15_18365).
- UDP-glucose <=> alpha,alpha'-Trehalose 6-phosphate. UDP-glucose + alpha-D-Glucose 6-phosphate <=> UDP + alpha,alpha'-Trehalose 6-phosphate (R02737, EC 2.4.1.15). Catalysed by trehalose 6-phosphate synthase/phosphatase: LVD15_20540.
- alpha,alpha'-Trehalose 6-phosphate <=> alpha,alpha-Trehalose. alpha,alpha'-Trehalose 6-phosphate + H2O <=> alpha,alpha-Trehalose + Orthophosphate (R02778, EC 3.1.3.12). Catalysed by trehalose 6-phosphate synthase/phosphatase: LVD15_20540.
- Cellobiose <=> D-Glucose. Cellobiose + H2O <=> 2 D-Glucose (R00306, EC 3.2.1.21). Catalysed by beta-glucosidase: LVD15_02775, LVD15_03395, LVD15_03405, LVD15_06670, bglX, LVD15_14880, LVD15_14915, LVD15_19255, LVD15_25900.
- Cellulose <=> Cellodextrin. Cellulose + H2O <=> Cellulose + Cellodextrin (R11307, EC 3.2.1.4). Catalysed by endoglucanase: LVD15_03465, LVD15_05610, LVD15_14865, LVD15_19765, LVD15_20365, LVD15_25380.
- Cellodextrin <=> Cellobiose. Cellodextrin + (n-2) H2O <=> (n-2) D-Glucose + Cellobiose (R02887, EC 3.2.1.21). Catalysed by beta-glucosidase: LVD15_02775, LVD15_03395, LVD15_03405, LVD15_06670, bglX, LVD15_14880, LVD15_14915, LVD15_19255, LVD15_25900.
- Cellodextrin <=> Cellobiose (R11308, EC 3.2.1.4). Catalysed by endoglucanase: LVD15_03465, LVD15_05610, LVD15_14865, LVD15_19765, LVD15_20365, LVD15_25380.
- beta-D-Glucoside <=> D-Glucose. beta-D-Glucoside + H2O <=> D-Glucose + ROH (R03527, EC 3.2.1.21). Catalysed by beta-glucosidase: LVD15_02775, LVD15_03395, LVD15_03405, LVD15_06670, bglX, LVD15_14880, LVD15_14915, LVD15_19255, LVD15_25900.
- L-Arabinose <=> L-Ribulose (R01761, EC 5.3.1.4). Catalysed by L-arabinose isomerase: araA (LVD15_01460).
- O-Succinyl-L-homoserine <=> L-Homocysteine. O-Succinyl-L-homoserine + Hydrogen sulfide <=> L-Homocysteine + Succinate (R01288, EC 2.5.1.-). Catalysed by O-succinylhomoserine sulfhydrylase: LVD15_12260.
- 4-Hydroxybenzoyl-CoA <=> 4-Hydroxybenzoate. 4-Hydroxybenzoyl-CoA + H2O <=> 4-Hydroxybenzoate + CoA (R01301, EC 3.1.2.23). Catalysed by 4-hydroxybenzoyl-CoA thioesterase: LVD15_01550.
- 3-Hydroxyanthranilate <=> Cinnavalininate. 2 3-Hydroxyanthranilate + 4 Oxygen <=> Cinnavalininate + 2 Superoxide + 2 Hydrogen peroxide + 2 H+ (R02670, EC 1.11.1.21, 1.11.1.6). Catalysed by catalase: LVD15_01825, LVD15_24885; catalase-peroxidase: katG.
- Nicotinate D-ribonucleotide <=> Nicotinate. Nicotinate D-ribonucleotide + Diphosphate + ADP + Orthophosphate <=> Nicotinate + 5-Phospho-alpha-D-ribose 1-diphosphate + ATP + H2O + H+ (R01724, EC 6.3.4.21). Catalysed by nicotinate phosphoribosyltransferase: LVD15_13240.
- Nicotinate <=> Nicotinamide. Nicotinamide + H2O <=> Nicotinate + Ammonia (R01268, EC 3.5.1.19). Catalysed by nicotinamidase/pyrazinamidase: pncA (LVD15_13235).
- Nicotinate D-ribonucleotide <=> Nicotinate D-ribonucleoside. Nicotinate D-ribonucleotide + H2O <=> Nicotinate D-ribonucleoside + Orthophosphate (R03346, EC 3.1.3.5). Catalysed by 5'-nucleotidase: LVD15_21365; 5'/3'-nucleotidase: surE; 5'-nucleotidase / UDP-sugar diphosphatase: LVD15_01555.
- Nicotinate D-ribonucleoside <=> Nicotinate. Nicotinate D-ribonucleoside + Orthophosphate <=> Nicotinate + alpha-D-Ribose 1-phosphate + H+ (R02295, EC 2.4.2.1). Catalysed by purine-nucleoside phosphorylase: LVD15_08630.
- NAD+ <=> NADP+. ATP + NAD+ <=> ADP + NADP+ (R00104, EC 2.7.1.23). Catalysed by NAD+ kinase: LVD15_05460.
- NAD+ <=> Nicotinamide. NAD+ + Histone N6-acetyl-L-lysine + H2O <=> Nicotinamide + Histone-L-lysine + O-Acetyl-ADP-ribose + H+ (R10633, EC 2.3.1.286). Catalysed by NAD-dependent protein deacetylase/lipoamidase: LVD15_16690.
- NAD+ <=> Nicotinamide. NAD+ + Protein N6-acetyl-L-lysine + H2O <=> Nicotinamide + Protein lysine + O-Acetyl-ADP-ribose + H+ (R10634, EC 2.3.1.286). Catalysed by NAD-dependent protein deacetylase/lipoamidase: LVD15_16690.
- dGDP <=> dGTP. dGTP + Pyruvate <=> dGDP + Phosphoenolpyruvate (R01858, EC 2.7.1.40). Catalysed by pyruvate kinase: LVD15_07605, pyk.
- dGDP <=> dGMP. ATP + dGMP <=> ADP + dGDP (R02090, EC 2.7.4.8). Catalysed by guanylate kinase: gmk.
- dCDP <=> dCMP. ATP + dCMP <=> ADP + dCDP (R01665, EC 2.7.4.25). Catalysed by CMP/dCMP kinase: cmk.
- 4-Methyl-2-oxopentanoate <=> L-Leucine. L-Leucine + H2O + NAD+ <=> 4-Methyl-2-oxopentanoate + Ammonia + NADH + H+ (R01088, EC 1.4.1.9). Catalysed by leucine dehydrogenase: LVD15_07300.
- Links Enzyme N6-(lipoyl)lysine + 4-Methyl-2-oxopentanoate and [Dihydrolipoyllysine-residue (2-methylpropanoyl)transferase] S-(3-methylbutanoyl)dihydrolipoyllysine. 4-Methyl-2-oxopentanoate + Enzyme N6-(lipoyl)lysine <=> [Dihydrolipoyllysine-residue (2-methylpropanoyl)transferase] S-(3-methylbutanoyl)dihydrolipoyllysine + CO2 (R01702, EC 1.2.4.4). Catalysed by 2-oxoisovalerate dehydrogenase E1 component: LVD15_09410, LVD15_25655.
- 1,4-beta-D-Mannan <=> D-Mannose. 1,4-beta-D-Mannan + (n-1) H2O <=> n D-Mannose (R01332, EC 3.2.1.78). Catalysed by mannan endo-1,4-beta-mannosidase: LVD15_18660; mannan endo-1,4-beta-mannosidase: LVD15_18690.
- L-Alanine <=> Pyruvate. L-Alanine + NAD+ + H2O <=> Pyruvate + Ammonia + NADH + H+ (R00396, EC 1.4.1.1). Catalysed by alanine dehydrogenase: LVD15_02120, ald (LVD15_14750).
- L-Alanine <=> D-Alanine (R00401, EC 5.1.1.1). Catalysed by alanine racemase: alr (LVD15_18500), alr (LVD15_22305); Alr-MurF fusion protein: LVD15_06165.
- Indole <=> L-Tryptophan. L-Serine + Indole <=> L-Tryptophan + H2O (R00674, EC 4.2.1.20). Catalysed by tryptophan synthase alpha chain: trpA; tryptophan synthase beta chain: trpB.
- Pyridoxal phosphate <=> Pyridoxamine phosphate. Pyridoxamine phosphate + H2O + Oxygen <=> Pyridoxal phosphate + Ammonia + Hydrogen peroxide (R00277, EC 1.4.3.5). Catalysed by pyridoxamine 5'-phosphate oxidase: pdxH.
- D-Gluconic acid <=> D-Glucono-1,5-lactone. D-Glucono-1,5-lactone + H2O <=> D-Gluconic acid (R01519, EC 3.1.1.17). Catalysed by gluconolactonase: LVD15_13790.
- D-Glucono-1,5-lactone <=> beta-D-Glucose. beta-D-Glucose + NAD+ <=> D-Glucono-1,5-lactone + NADH + H+ (R01520, EC 1.1.1.47). Catalysed by glucose 1-dehydrogenase: LVD15_14270, LVD15_20850.
- D-Glucono-1,5-lactone <=> beta-D-Glucose. beta-D-Glucose + NADP+ <=> D-Glucono-1,5-lactone + NADPH + H+ (R01521, EC 1.1.1.47). Catalysed by glucose 1-dehydrogenase: LVD15_14270, LVD15_20850.
- D-Gluconic acid <=> 6-Phospho-D-gluconate. ATP + D-Gluconic acid <=> ADP + 6-Phospho-D-gluconate (R01737, EC 2.7.1.12). Catalysed by gluconokinase: LVD15_16805.
- Thiamine <=> 5-(2-Hydroxyethyl)-4-methylthiazole + 4-Amino-5-hydroxymethyl-2-methylpyrimidine. Thiamine + H2O <=> 4-Amino-5-hydroxymethyl-2-methylpyrimidine + 5-(2-Hydroxyethyl)-4-methylthiazole + H+ (R02133, EC 3.5.99.2). Catalysed by thiaminase (transcriptional activator TenA): tenA (LVD15_18030).
- 4-Amino-5-aminomethyl-2-methylpyrimidine <=> 4-Amino-5-hydroxymethyl-2-methylpyrimidine. 4-Amino-5-aminomethyl-2-methylpyrimidine + H2O <=> 4-Amino-5-hydroxymethyl-2-methylpyrimidine + Ammonia (R09993, EC 3.5.99.2). Catalysed by thiaminase (transcriptional activator TenA): tenA.
- Thymidine <=> dTMP. ATP + Thymidine <=> ADP + dTMP (R01567, EC 2.7.1.21). Catalysed by thymidine kinase: LVD15_10555.
- dTTP <=> dTMP. dTTP + H2O <=> dTMP + Diphosphate (R11323, EC 3.6.1.-). Catalysed by nucleoside triphosphate pyrophosphatase: LVD15_18630.
- Thymidine <=> dTMP. dTMP + H2O <=> Thymidine + Orthophosphate (R01569, EC 3.1.3.5). Catalysed by 5'-nucleotidase: LVD15_21365; 5'/3'-nucleotidase: surE; 5'-nucleotidase / UDP-sugar diphosphatase: LVD15_01555.
- 7,8-Diaminononanoate <=> 8-Amino-7-(carboxyamino)nonanoate. 7,8-Diaminononanoate + CO2 <=> 8-Amino-7-(carboxyamino)nonanoate (R12933, EC 6.3.3.3). Catalysed by dethiobiotin synthetase: bioD.
- 3-Hydroxypimeloyl-CoA <=> 3-Oxopimeloyl-CoA. 3-Hydroxypimeloyl-CoA + NAD+ <=> 3-Oxopimeloyl-CoA + NADH + H+ (R05305, EC 1.1.1.35). Catalysed by 3-hydroxyacyl-CoA dehydrogenase: LVD15_06715, LVD15_17045.
- 3-Oxopimeloyl-CoA <=> Glutaryl-CoA. 3-Oxopimeloyl-CoA + CoA <=> Glutaryl-CoA + Acetyl-CoA (R05586, EC 2.3.1.16). Catalysed by acetyl-CoA acyltransferase: LVD15_06720, LVD15_17050.
- Biotin <=> Biotinyl-5'-AMP. ATP + Biotin <=> Diphosphate + Biotinyl-5'-AMP (R01074, EC 6.3.4.15). Catalysed by BirA family transcriptional regulator, biotin operon repressor / biotin---[acetyl-CoA-carboxylase] ligase: LVD15_11430.
- Biotinyl-5'-AMP <=> Holo-[carboxylase]. Biotinyl-5'-AMP + Apo-[carboxylase] <=> AMP + Holo-[carboxylase] (R05145, EC 6.3.4.15). Catalysed by BirA family transcriptional regulator, biotin operon repressor / biotin---[acetyl-CoA-carboxylase] ligase: LVD15_11430.
- HCO3- <=> CO2. HCO3- + H+ <=> CO2 + H2O (R10092, EC 4.2.1.1). Catalysed by carbonic anhydrase: LVD15_03220.
- Starch <=> alpha-D-Glucose. Starch + H2O <=> D-Glucose + Starch (R01790, EC 3.2.1.3). Catalysed by glucan 1,4-alpha-glucosidase: LVD15_04635.
- Starch <=> Dextrin. Starch <=> Dextrin + Maltose (R02112, EC 3.2.1.1). Catalysed by alpha-amylase: LVD15_22470, LVD15_22550; alpha-amylase: LVD15_20440.
- Maltodextrin <=> Maltose. Maltodextrin + H2O <=> Maltose (R11262, EC 3.2.1.1). Catalysed by alpha-amylase: LVD15_22470, LVD15_22550; alpha-amylase: LVD15_20440.
- Maltose <=> D-Glucose. Maltose + H2O <=> 2 D-Glucose (R00028, EC 3.2.1.20). Catalysed by alpha-glucosidase: LVD15_17855, LVD15_18460, LVD15_20455, LVD15_23195.
- Tetrahydrobiopterin <=> 4a-Hydroxytetrahydrobiopterin. L-Phenylalanine + Tetrahydrobiopterin + Oxygen <=> L-Tyrosine + 4a-Hydroxytetrahydrobiopterin (R07211, EC 1.14.16.1). Catalysed by phenylalanine-4-hydroxylase: LVD15_25805.
- 4a-Hydroxytetrahydrobiopterin <=> Dihydrobiopterin. 4a-Hydroxytetrahydrobiopterin <=> Dihydrobiopterin + H2O (R04734, EC 4.2.1.96). Catalysed by 4a-hydroxytetrahydrobiopterin dehydratase: LVD15_09650.
- Tetrahydrobiopterin <=> 7,8-Dihydrobiopterin. Tetrahydrobiopterin + NADP+ <=> 7,8-Dihydrobiopterin + NADPH + H+ (R11765, EC 1.5.1.3). Catalysed by dihydrofolate reductase: LVD15_14085.
- O-Acetyl-L-serine <=> S-Sulfo-L-cysteine. O-Acetyl-L-serine + Thiosulfate <=> S-Sulfo-L-cysteine + Acetate (R03132, EC 2.5.1.144). Catalysed by S-sulfo-L-cysteine synthase (O-acetyl-L-serine-dependent): cysM (LVD15_14780).
- Naringenin <=> Naringenin 7-O-beta-D-glucoside. Naringenin 7-O-beta-D-glucoside + H2O <=> Naringenin + beta-D-Glucose (R13081, EC 3.2.1.21). Catalysed by beta-glucosidase: LVD15_02775, LVD15_03395, LVD15_03405, LVD15_06670, bglX, LVD15_14880, LVD15_14915, LVD15_19255, LVD15_25900.
- (S)-4-Hydroxymandelonitrile <=> Dhurrin. Dhurrin + H2O <=> (S)-4-Hydroxymandelonitrile + beta-D-Glucose (R10035, EC 3.2.1.21). Catalysed by beta-glucosidase: LVD15_02775, LVD15_03395, LVD15_03405, LVD15_06670, bglX, LVD15_14880, LVD15_14915, LVD15_19255, LVD15_25900.

The pathway described above: Metabolic pathways - Fulvivirga maritima
KEGG pathway fmm01100
